KBase model GCF_001543265.1: One carbon pool by folate
Organism: Pseudomonas fragi
7 reactions and 5 genes.
The model file names no subsystems; reactions are grouped by the subsystem or pathway that their identifiers have in BiGG, VMH, KEGG or MetaCyc, so a group may be only a fragment of its pathway.

- NADP + 5-Methyltetrahydrofolate ⇌ NADPH + H+ + 5-10-Methylenetetrahydrofolate in the cytosol. 5-methyltetrahydrofolate:NADP+ oxidoreductase (EC 1.5.1.20), encoded by AV641_RS01540.
- NADP + 5-10-Methylenetetrahydrofolate ⇌ NADPH + 5-10-Methenyltetrahydrofolate in the cytosol. 5,10-methylenetetrahydrofolate:NADP+ oxidoreductase (EC 1.5.1.5), encoded by AV641_RS16390.
- H2O + 5-10-Methenyltetrahydrofolate ⇌ H+ + 10-Formyltetrahydrofolate in the cytosol. 5,10-Methenyltetrahydrofolate 5-hydrolase(decyclizing) (EC 3.5.4.9), encoded by AV641_RS16390.
- NAD + 5-Methyltetrahydrofolate ⇌ NADH + H+ + 5-10-Methylenetetrahydrofolate in the cytosol. 5-methyltetrahydrofolate:NAD+ oxidoreductase (EC 1.5.1.20), encoded by AV641_RS01540.
- ATP + 5-Formyltetrahydrofolate → ADP + Phosphate + 5-10-Methenyltetrahydrofolate in the cytosol. 5-Formyltetrahydrofolate cyclo-ligase (ADP-forming) (EC 6.3.3.2), encoded by AV641_RS22050.
- NADP + Tetrahydrofolate ⇌ NADPH + H+ + Dihydrofolate in the cytosol. 5,6,7,8-Tetrahydrofolate:NADP+ oxidoreductase (EC 1.5.1.3), encoded by AV641_RS18740 or AV641_RS01245.
- NADP + Dihydrofolate ⇌ NADPH + H+ + Folate in the cytosol. Dihydrofolate:NADP+ oxidoreductase (EC 1.5.1.3), encoded by AV641_RS18740 or AV641_RS01245.

Genes: AV641_RS01540, AV641_RS16390, AV641_RS22050, AV641_RS18740, AV641_RS01245